combined_model_with_databases_subs (diCenzo-Lab/011_2023_Soybean_FBA): Glycolysis / Gluconeogenesis rn00051 Fructose and mannose metabolism rn00562 Inositol phosphate metabolism rn00710 Carbon fixation in photosynthetic organisms rn01100 Metabolic pathways rn01110 Biosynthesis of secondary metabolites rn01120 Microbial metabolism in diverse environments rn01200 Carbon metabolism rn01230 Biosynthesis of amino acids MODULE M00001 Glycolysis (Embden-Meyerhof pathway), glucose => pyruvate M00002 Glycolysis, core module involving three-carbon compounds M00003 Gluconeogenesis, oxaloacetate => fructose-6P
Organism: an organism or community that the file does not name
6 reactions and 13 genes.

1. Shoot R TRIOSEPISOMERIZATION-RXN c
   Shoot_MNXM74 <=> Shoot_MNXM77  (cytosol)
   Genes: Shoot_GN7V-41195 or Shoot_GN7V-43566 or Shoot_GN7V-43698 or Shoot_GN7V-44268 or Shoot_GN7V-44948 or Shoot_GN7V-49009

2. Shoot R TRIOSEPISOMERIZATION-RXN p
   Shoot_MNXM74 <=> Shoot_MNXM77  (compartment p)
   Genes: Shoot_GN7V-41195 or Shoot_GN7V-43566 or Shoot_GN7V-43698 or Shoot_GN7V-44268 or Shoot_GN7V-44948 or Shoot_GN7V-49009

3. Root R TRIOSEPISOMERIZATION-RXN c
   Root_MNXM74 <=> Root_MNXM77  (cytosol)
   Genes: Root_GN7V-41195 or Root_GN7V-43566 or Root_GN7V-43698 or Root_GN7V-44268 or Root_GN7V-44948 or Root_GN7V-49009

4. Root R TRIOSEPISOMERIZATION-RXN p
   Root_MNXM74 <=> Root_MNXM77  (compartment p)
   Genes: Root_GN7V-41195 or Root_GN7V-43566 or Root_GN7V-43698 or Root_GN7V-44268 or Root_GN7V-44948 or Root_GN7V-49009

5. Nodule R TRIOSEPISOMERIZATION-RXN c
   Nodule_MNXM74 <=> Nodule_MNXM77  (cytosol)
   Genes: Nodule_GN7V-41195

6. Nodule R TRIOSEPISOMERIZATION-RXN p
   Nodule_MNXM74 <=> Nodule_MNXM77  (compartment p)
   Genes: Nodule_GN7V-41195